1896977.0 (lanl/friendlyNets), a genome-scale metabolic model of Clostridium sp. 26_21: subsystems with one or two reactions
The model file names no subsystems; reactions are grouped by the subsystem or pathway that their identifiers have in BiGG, VMH, KEGG or MetaCyc, so a group may be only a fragment of its pathway.

1. Acetyl-CoA:L-glutamate N-acetyltransferase, EC 2.3.1.1
   Acetyl-CoA + L-Glutamate => N-Acetyl-L-glutamate + CoA + H+  (cytosol)
   Genes: OKZ56288.1
2. L-glutamate 5-semialdehyde dehydratase (spontaneous)
   L-Glutamate5-semialdehyde => 1-Pyrroline-5-carboxylate + H2O + H+  (cytosol)
Subsystem: Arginine and proline metabolism

1. ATP:D-fructose-6-phosphate 1-phosphotransferase, EC 2.7.1.11
   D-fructose-6-phosphate + ATP => D-fructose-1,6-bisphosphate + ADP + H+  (cytosol)
   Genes: OKZ56866.1
2. D-fructose-1,6-bisphosphate D-glyceraldehyde-3-phosphate-lyase (glycerone-phosphate-forming), EC 4.1.2.13
   D-fructose-1,6-bisphosphate <=> Glycerone-phosphate + Glyceraldehyde3-phosphate  (cytosol)
   Genes: OKZ56940.1
Subsystem: Methane metabolism

1. diphosphate phosphohydrolase, EC 3.6.1.1
   H2O + PPi => 2 Phosphate + H+  (cytosol)
   Genes: OKZ56226.1
Subsystem: (aminomethyl)phosphonate degradation

1. ATP:acetate phosphotransferase, EC 2.7.2.1, 2.7.2.15
   Acetate + ATP <=> Acetylphosphate + ADP  (cytosol)
   Genes: OKZ56864.1 or OKZ56863.1
2. acetyl-CoA:phosphate acetyltransferase, EC 2.3.1.8
   Phosphate + Acetyl-CoA <=> CoA + Acetylphosphate  (cytosol)
   Genes: OKZ56862.1
Subsystem: Taurine and hypotaurine metabolism

1. ATP:D-fructose-1-phosphate 6-phosphotransferase, EC 2.7.1.56
   ATP + D-fructose-1-phosphate => ADP + H+ + D-fructose-1,6-bisphosphate  (cytosol)
   Genes: OKZ57689.1
2. D-Mannitol-1-phosphate:NAD+ 5-oxidoreductase, EC 1.1.1.140
   NAD + D-mannitol-1-phosphate => NADH + H+ + 6-O-phosphonato-beta-D-fructofuranose  (cytosol)
Subsystem: Fructose and mannose metabolism

1. acetaldehyde:NAD+ oxidoreductase (CoA-acetylating), EC 1.2.1.10
   Acetaldehyde + NAD + CoA <=> NADH + Acetyl-CoA + H+  (cytosol)
   Genes: OKZ57344.1 or OKZ57344.1
Subsystem: Phenylalanine metabolism

1. L-Aspartate-4-semialdehyde hydro-lyase (adding pyruvate and cyclizing), EC 4.2.1.52
   L-Aspartate4-semialdehyde + Pyruvate => Dihydrodipicolinate + 2 H2O + H+  (cytosol)
   Genes: OKZ57735.1
Subsystem: L-lysine biosynthesis I

1. Farnesyl diphosphate:Isopentenyl diphosphate farnesyl cistransferase, EC 2.5.1.-
   Isopentenyldiphosphate + Farnesyldiphosphate => trans,trans,cis-Geranylgeranyl diphosphate + PPi + H+  (cytosol)
   Genes: OKZ56495.1
Subsystem: rubber biosynthesis

1. Phosphoenolpyruvate:glycerone phosphotransferase, EC 2.7.1.121
   Glycerone + Phosphoenolpyruvate <=> Pyruvate + Glycerone-phosphate  (cytosol)
   Genes: OKZ57691.1
Subsystem: glycerol degradation V

1. CoA:apo-[acyl-carrier-protein] pantetheinephosphotransferase, EC 2.7.8.-, 2.7.8.7
   apo-ACP + CoA <=> Adenosine 3-5-bisphosphate + ACP  (cytosol)
   Genes: OKZ56623.1
Subsystem: Pantothenate and CoA biosynthesis

1. glutathione gamma-glutamylaminopeptidase, EC 2.3.2.2, 3.4.19.13
   H2O + GSH => L-Glutamate + Cys-Gly  (cytosol)
2. L-cysteinylglycine dipeptidase, EC 3.4.11.1, 3.4.11.2, 3.4.11.23
   Cys-Gly + H2O <=> Glycine + L-Cysteine  (cytosol)
   Genes: OKZ57722.1 or OKZ56774.1
Subsystem: Glutathione metabolism

1. alanine racemase, EC 5.1.1.1
   L-Alanine <=> D-Alanine  (cytosol)
   Genes: OKZ57115.1
2. D-AlanineD-Alanine ligase (ADP-forming), EC 6.3.2.4
   ATP + 2 D-Alanine => ADP + Phosphate + H+ + Ala-Ala  (cytosol)
   Genes: OKZ56452.1
Subsystem: D-Alanine metabolism

1. Acetoacetate:CoA ligase (AMP-forming), EC 6.2.1.16
   Acetoacetate + ATP + CoA => Acetoacetyl-CoA + PPi + AMP + H+  (cytosol)
   Genes: OKZ56769.1 or OKZ57647.1 or OKZ56181.1
Subsystem: Butanoate metabolism

1. adenosine 3',5'-bisphosphate,sulfite:oxidized-thioredoxin oxidoreductase (3'-phosphoadenosine-5'-phosphosulfate -forming), EC 1.8.4.8
   3-phosphoadenylylsulfate + trdrd => Sulfite + Adenosine 3-5-bisphosphate + H+ + trdox  (cytosol)
   Genes: OKZ56812.1
Subsystem: Sulfur metabolism

1. UDP-N-acetyl-D-glucosamine:undecaprenyl-phosphate N-acetyl-D-glucosamine phosphotransferase, EC 2.7.8.33
   UDP-N-acetylglucosamine + Undecaprenylphosphate <=> Undecaprenyl diphospho N-acetyl-glucosamine + UMP  (cytosol)
   Genes: OKZ56224.1
2. dTDP-4-amino-4,6-dideoxy-D-galactose:2-oxoglutarate aminotransferase, EC 2.6.1.-, 2.6.1.33, 2.6.1.59
   2-Oxoglutarate + dTDP-4-amino-4,6-dideoxy-D-galactose <=> L-Glutamate + dTDP-4-oxo-6-deoxy-D-glucose  (cytosol)
   Genes: OKZ57700.1
Subsystem: enterobacterial common antigen biosynthesis

1. 1-Deoxy-D-xylulose-5-phosphate pyruvate-lyase (carboxylating), EC 2.2.1.7
   Pyruvate + H+ + Glyceraldehyde3-phosphate => 1-deoxy-D-xylulose5-phosphate + CO2  (cytosol)
   Genes: OKZ57049.1
2. ATP:thiamine diphosphotransferase, EC 2.7.6.2
   ATP + Thiamin => AMP + TPP + H+  (cytosol)
Subsystem: Thiamine metabolism

1. acyl-coenzyme A ligase, EC 6.2.1.3
   ATP + CoA + ocdca => PPi + AMP + H+ + strcoa  (cytosol)
   Genes: OKZ56769.1 or OKZ57647.1 or OKZ56181.1
2. acyl-coenzyme A ligase, EC 6.2.1.3
   ATP + CoA + Myristic acid => PPi + AMP + H+ + Myristoyl-CoA  (cytosol)
   Genes: OKZ56769.1 or OKZ57647.1 or OKZ56181.1
Subsystem: long-chain fatty acid activation

1. Glycerol:NAD+ oxidoreductase, EC 1.1.1.-, 1.1.1.1, 1.1.1.21
   Glycerol + NAD <=> D-Glyceraldehyde + NADH + H+  (cytosol)
   Genes: OKZ57344.1
2. D-Glyceraldehyde:NAD+ oxidoreductase, EC 1.2.1.3
   H2O + NAD + D-Glyceraldehyde => NADH + 2 H+ + Glycerate  (cytosol)
Subsystem: Glycerolipid metabolism

1. acyl-[acyl-carrier-protein] synthetase  (n-C10:0), EC 6.2.1.20
   Decanoate + ATP + ACP => PPi + AMP + H+ + Decanoyl-ACP  (cytosol)
   Genes: OKZ56365.1
Subsystem: 9-decynoate biosynthesis

1. ATP:Sedoheptulose 7-phosphate 1-phosphotransferase, EC 2.7.1.11
   ATP + Sedoheptulose7-phosphate => ADP + H+ + Sedoheptulose 1,7-bisphosphate  (cytosol)
   Genes: OKZ56866.1
Subsystem: sedoheptulose bisphosphate bypass

1. (S)-lactate acetaldehyde-lyase (formate-forming), EC 4.1.2.36
   L-Lactate => Formate + Acetaldehyde  (cytosol)
2. Acetyl-CoA:formate C-acetyltransferase, EC 2.3.1.54
   Acetyl-CoA + Formate => CoA + Pyruvate  (cytosol)
   Genes: OKZ57662.1
Subsystem: Pyruvate metabolism

1. maltodextrin phosphorylase, EC 2.4.1.1
   Phosphate + Maltotetraose => Glucose-1-phosphate + Amylotriose  (cytosol)
   Genes: OKZ56763.1
Subsystem: glycogen degradation I

1. carbamate hydro-lyase, EC 3.5.1.110, 4.2.1.104
   Carbamate + 2 H+ => CO2 + NH3  (cytosol)
Subsystem: Nitrogen metabolism

1. 6-Amino-2-oxohexanoate cyclation
   2-Oxo-6-aminocaproate => delta1-Piperideine-2-carboxylate + H2O + H+  (cytosol)
Subsystem: Lysine degradation

1. 2-Oxo-4-methyl-3-carboxypentanoate decarboxylation
   2-isopropyl-3-oxosuccinate + H+ => 4MOP + CO2  (cytosol)
Subsystem: Valine, leucine and isoleucine biosynthesis

1. rxn02989
   2-Amino-3-carboxymuconate semialdehyde => Quinolinate + H2O  (cytosol)
Subsystem: Tryptophan metabolism

1. RXN-8243
   H2O2 + 2-Oxo-6-aminocaproate => 5-Aminopentanoate + H2O + CO2  (cytosol)
Subsystem: L-lysine degradation VII

1. 1,4-dihydroxy-2-naphthoate octaprenyltransferase, EC 2.5.1.74
   1-4-Dihydroxy-2-naphthoate + Farnesylfarnesylgeraniol => 2-Demethylmenaquinol 8 + CO2 + PPi  (cytosol)
2. S-adenosylmethione:2-demthylmenaquinole methyltransferase (menaquinone 8), EC 2.1.1.163
   S-Adenosyl-L-methionine + 2-Demethylmenaquinol 8 => S-Adenosyl-homocysteine + H+ + Menaquinol 8  (cytosol)
Subsystem: superpathway of chorismate metabolism

1. Acetyl-CoA:acetyl-CoA C-acetyltransferase, EC 2.3.1.9
   2 Acetyl-CoA => CoA + Acetoacetyl-CoA  (cytosol)
Subsystem: Fatty Acid Degradation

1. UDP-N-acetyl-D-mannosamine:N-acetyl-beta-D-glucosaminyldiphosphoundecaprenol beta-1,4-N-acetylmannosaminyltransferase, EC 2.4.1.187
   UDP-N-acetyl-D-mannosamine + Undecaprenyl diphospho N-acetyl-glucosamine => N-Acetyl-beta-D-mannosaminyl-1,4-N-acetyl-D- glucosaminyldiphosphoundecaprenol + UDP  (cytosol)
Subsystem: poly(ribitol phosphate) wall teichoic acid biosynthesis I (B. subtilis)

1. ATP:riboflavin 5'-phosphotransferase, EC 2.7.1.26
   ATP + Riboflavin => ADP + FMN + H+  (cytosol)
2. ATP:FMN adenylyltransferase, EC 2.7.7.2
   ATP + FMN => PPi + FAD  (cytosol)
Subsystem: Riboflavin metabolism

1. S-adenosyl-L-methionine:N,N-dimethylglycine N-methyltransferase, EC 2.1.1.-, 2.1.1.157, 2.1.1.161
   S-Adenosyl-homocysteine + H+ + BET => S-Adenosyl-L-methionine + Dimethylglycine  (cytosol)
2. S-adenosyl-L-methionine:sarcosine N-methyltransferase, EC 2.1.1.-, 2.1.1.156, 2.1.1.157
   Dimethylglycine + S-Adenosyl-homocysteine + H+ => Sarcosine + S-Adenosyl-L-methionine  (cytosol)
Subsystem: glycine betaine biosynthesis IV (from glycine)

1. S-Adenosyl-L-methionine:8-amino-7-oxononanoate aminotransferase, EC 2.6.1.62
   8-Amino-7-oxononanoate + S-Adenosyl-L-methionine => 7-8-Diaminononanoate + S-Adenosyl-4-methylthio-2-oxobutanoate  (cytosol)
2. 7,8-Diaminononanoate:carbon-dioxide cyclo-ligase, EC 6.3.3.3
   ATP + CO2 + 7-8-Diaminononanoate => ADP + Phosphate + 3 H+ + Dethiobiotin  (cytosol)
Subsystem: Biotin metabolism

1. UDPglucose:D-glucose-6-phosphate 1-alpha-D-glucosyltransferase, EC 2.4.1.15
   UDP + Trehalose 6-phosphate => UDP-glucose + D-glucose-6-phosphate  (cytosol)
Subsystem: trehalose biosynthesis I

1. pyridoxal 5'-phosphate synthase (glutamine hydrolyzing), EC 4.3.3.6
   L-Glutamine + ribose-5-phosphate + Glyceraldehyde3-phosphate => 3 H2O + Phosphate + Pyridoxal phosphate + L-Glutamate + H+  (cytosol)
Subsystem: pyridoxal 5'-phosphate biosynthesis II

1. rxn47875_c0
   L-Cysteine => H+ + H2S + Dehydroalanine  (cytosol)
Subsystem: L-cysteine degradation II

1. (2-aminoethyl)phosphonate,2-oxoglutarate:oxygen oxidoreductase (1-hydroxylating), EC 1.14.11.46
   O2 + 2-Oxoglutarate + Ciliatine => 1-Hydroxy-2-aminoethylphosphonate + CO2 + Succinate  (cytosol)
2. 2-amino-1-hydroxyethylphosphonate:oxygen 1-oxidoreductase (glycine-forming), EC 1.13.11.78
   O2 + 1-Hydroxy-2-aminoethylphosphonate => Phosphate + Glycine + 2 H+  (cytosol)
Subsystem: 2-aminoethylphosphonate degradation III

1. coupling factors (F0, F1 and CF1), EC 3.6.3.14, 7.1.2.2
   ADP [cytosol] + Phosphate [cytosol] + 4 H+ [extracellular space] => H2O [cytosol] + ATP [cytosol] + 3 H+ [cytosol]
Subsystem: ATP biosynthesis